Pathway: Histidine metabolism - Aminobacter sp. MDW-2
KEGG pathway amiw00340
Organism: Aminobacter sp. MDW-2 (Prokaryotes > Bacteria > Alphaproteobacteria > Aminobacter)
Genes are placed on KEGG's reference pathway by orthology. The organism may not use every step.
Only part of this genome's gene assignments is listed here.
Class: Metabolism > Amino acid metabolism

Reactions
L-Histidinol => L-Histidinal. L-Histidinol + NAD+ <=> L-Histidinal + NADH + H+ (R03012, EC 1.1.1.23). Catalysed by histidinol dehydrogenase: hisD (H5P29_27350).
L-Histidinal => L-Histidine. L-Histidinal + H2O + NAD+ <=> L-Histidine + NADH + H+ (R01163, EC 1.1.1.23). Catalysed by histidinol dehydrogenase: hisD.
L-Histidine => Urocanate. L-Histidine <=> Urocanate + Ammonia (R01168, EC 4.3.1.3). Catalysed by histidine ammonia-lyase: hutH (H5P29_21640).
